Cardiolipin Biosynthesis CL(14:1(9Z)/16:0/18:1(11Z)/20:1(11Z)) (SMP0097259, PW098282)

Organism: Drosophila melanogaster
Category: Metabolite Pathway / Metabolic

Description
Cardiolipin (CL) is an important component of the inner mitochondrial membrane where it constitutes about 20% of the total lipid composition. It is essential for the optimal function of numerous enzymes that are involved in mitochondrial energy metabolism (Wikipedia). Cardiolipin biosynthesis occurs mainly in the mitochondria, but there also exists an alternative synthesis route for CDP-diacylglycerol that takes place in the endoplasmic reticulum. This second route may supplement this pathway. All membrane-localized enzymes are coloured dark green in the image. First, dihydroxyacetone phosphate (or glycerone phosphate) from glycolysis is used by the cytosolic enzyme glycerol-3-phosphate dehydrogenase [NAD(+)] to synthesize sn-glycerol 3-phosphate. Second, the mitochondrial outer membrane enzyme glycerol-3-phosphate acyltransferase esterifies an acyl-group to the sn-1 position of sn-glycerol 3-phosphate to form 1-acyl-sn-glycerol 3-phosphate (lysophosphatidic acid or LPA). Third, the enzyme 1-acyl-sn-glycerol-3-phosphate acyltransferase converts LPA into phosphatidic acid (PA or 1,2-diacyl-sn-glycerol 3-phosphate) by esterifying an acyl-group to the sn-2 position of the glycerol backbone. PA is then transferred to the inner mitochondrial membrane to continue cardiolipin synthesis. Fourth, magnesium-dependent phosphatidate cytidylyltransferase catalyzes the conversion of PA into CDP-diacylglycerol. Fifth, CDP-diacylglycerol--glycerol-3-phosphate 3-phosphatidyltransferase synthesizes phosphatidylglycerophosphate (PGP). Sixth, phosphatidylglycerophosphatase and protein-tyrosine phosphatase dephosphorylates PGP to form phosphatidylglycerol (PG). Last, cardiolipin synthase catalyzes the synthesis of cardiolipin by transferring a phosphatidyl group from a second CDP-diacylglycerol to PG. It requires a divalent metal cation cofactor.

Reactions and transport
1. NADH + Dihydroxyacetone phosphate + Hydrogen Ion => NAD + Glycerol 3-phosphate; catalysed by Glycerol-3-phosphate dehydrogenase [NAD(+)], cytoplasmic (Gpdh)
2. Myristoleoyl-CoA + Glycerol 3-phosphate => Coenzyme A + LPA(14:1(9Z)/0:0); catalysed by BcDNA.GH07066 (mino)
3. Palmityl-CoA + LPA(14:1(9Z)/0:0) => Coenzyme A + PA(14:1(9Z)/16:0); catalysed by 1-acyl-sn-glycerol-3-phosphate acyltransferase (Agpat1)
4. Transport: PA(14:1(9Z)/16:0) [Mitochondrial Outer Membrane] => PA(14:1(9Z)/16:0) [Mitochondrial Inner Membrane]
5. Cytidine triphosphate + PA(14:1(9Z)/16:0) => Pyrophosphate + CDP-DG(14:1(9Z)/16:0); catalysed by Phosphatidate cytidylyltransferase (CdsA-RA); EC 2.7.7.41
6. CDP-DG(14:1(9Z)/16:0) + Glycerol 3-phosphate => Cytidine monophosphate + PGP(14:1(9Z)/16:0); catalysed by CDP-diacylglycerol--glycerol-3-phosphate 3-phosphatidyltransferase (PL D); EC 2.7.8.5
7. Water + PGP(14:1(9Z)/16:0) => PG(14:1(9Z)/16:0) + Phosphate; catalysed by Phosphatidylglycerophosphatase and protein-tyrosine phosphatase 1 (PTPMT1)
8. PG(14:1(9Z)/16:0) + CDP-DG(18:1(11Z)/20:1(11Z)) => Cytidine monophosphate + CL(14:1(9Z)/16:0/18:1(11Z)/20:1(11Z)); catalysed by Probable cardiolipin synthase (CMP-forming) (CLS)

Linked pathways
Glycolysis via Dihydroxyacetone phosphate

Proteins
Phosphatidate cytidylyltransferase (CdsA-RA, B6IDT4); BcDNA.GH07066 (mino, Q9Y137); 1-acyl-sn-glycerol-3-phosphate acyltransferase (Agpat1, Q9VYJ4); Glycerol-3-phosphate dehydrogenase [NAD(+)], cytoplasmic (Gpdh, Q9VML0); CDP-diacylglycerol--glycerol-3-phosphate 3-phosphatidyltransferase (PL D, Q9VE36); Phosphatidylglycerophosphatase and protein-tyrosine phosphatase 1 (PTPMT1, Q9VCI6); Probable cardiolipin synthase (CMP-forming) (CLS, Q9VBN4)

Metabolites
CDP-DG(14:1(9Z)/16:0); CDP-DG(18:1(11Z)/20:1(11Z)); CL(14:1(9Z)/16:0/18:1(11Z)/20:1(11Z)); Coenzyme A; Cytidine monophosphate; Cytidine triphosphate; Dihydroxyacetone phosphate; Glycerol 3-phosphate; Hydrogen Ion; LPA(14:1(9Z)/0:0); Myristoleoyl-CoA; NAD; NADH; PA(14:1(9Z)/16:0); PG(14:1(9Z)/16:0); PGP(14:1(9Z)/16:0); Palmityl-CoA; Phosphate; Pyrophosphate; Water

References
PMID 21676256, PMID 22409430, PMID 21985965, PMID 10731132, PMID 12537568, PMID 12537572